One subsystem of Leptospira interrogans serovar Lai str. 56601 SEED model (ModelSEED/ProjectNotebooks), a genome-scale metabolic model of Leptospira interrogans serovar Lai str. 56601: 3 reactions and 1 gene.

1. L-Aspartate:2-oxoglutarate aminotransferase, EC 2.6.1.57
   Oxaloacetate + Pretyrosine <-> L-Aspartate + Prephenate  (cytosol)
   Genes: peg.1181

2. L-Phenylalanine:2-oxoglutarate aminotransferase, EC 2.6.1.1
   2-Oxoglutarate + L-Phenylalanine <-> L-Glutamate + Phenylpyruvate  (cytosol)
   Genes: peg.1181

3. L-Tyrosine:2-oxoglutarate aminotransferase, EC 2.6.1.1
   2-Oxoglutarate + L-Tyrosine <-> L-Glutamate + p-hydroxyphenylpyruvate  (cytosol)
   Genes: peg.1181

Subsystem: Phenylalanine and Tyrosine Branches from Chorismate